One subsystem of SRR9220670.asm1 (Gibbons-Lab/2021_microbiome_course_data), a genome-scale metabolic model of an organism or community that the file does not name: 3 reactions and 1 gene.
The model file names no subsystems; reactions are grouped by the subsystem or pathway that their identifiers have in BiGG, VMH, KEGG or MetaCyc, so a group may be only a fragment of its pathway.

- 5-amino-1-(5-phospho-D-ribosyl)imidazole + 2 H+ -> 4-Amino-5-hydroxymethyl-2-methylpyrimidine + Glycolaldehyde + Phosphate in the cytosol. 4 amino 5 hydroxymethyl 2 methylpyrimidine synthetase, encoded by k141_56_39.
- H2O + Thiamin monophosphate -> Phosphate + Thiamin in the cytosol. Thiamin phosphatase (EC 3.1.3.2), no gene assigned.
- H2O + Thiamin -> 4-Amino-5-hydroxymethyl-2-methylpyrimidine + 4-Methyl-5-(2-hydroxyethyl)-thiazole + H+ in the cytosol. Thiaminase (EC 3.5.99.2), no gene assigned.

Subsystem: Thiamine metabolism